Lactobacillus plantarum strain DmCS_001 (Tjmoutinho/Lactobacillus): Glycolysis / Gluconeogenesis
Organism: Lactiplantibacillus plantarum
21 reactions and 41 genes.
The model file names no subsystems; reactions are grouped by the subsystem or pathway that their identifiers have in BiGG, VMH, KEGG or MetaCyc, so a group may be only a fragment of its pathway.

reaction | equation | compartment | EC | gene rule | PMID
rxn00247_c: ATP:oxaloacetate carboxy-lyase (transphosphorylating;phosphoenolpyruvate-forming) | ATP + Oxaloacetate → ADP + CO2 + Phosphoenolpyruvate | cytosol | 4.1.1.49 | 1590_._143_._peg_._2055 | -
rxn00519_c: ITP:oxaloacetate carboxy-lyase (adding ITP; phosphoenolpyruvate-forming) | Oxaloacetate + ITP ⇌ CO2 + Phosphoenolpyruvate + IDP | cytosol | 4.1.1.32 | 1590_._143_._peg_._2927 | -
rxn00148_c: ATP:pyruvate 2-O-phosphotransferase | ATP + Pyruvate ⇌ ADP + Phosphoenolpyruvate + H+ | cytosol | 2.7.1.40 | 1590_._143_._peg_._141 | -
rxn00459_c: 2-phospho-D-glycerate hydro-lyase (phosphoenolpyruvate-forming) | 2-Phospho-D-glycerate ⇌ H2O + Phosphoenolpyruvate | cytosol | 4.2.1.11 | 1590_._143_._peg_._1281 or 1590_._143_._peg_._163 or 1590_._143_._peg_._1980 | -
rxn03482_c: Salicin 6-phosphate glucohydrolase | H2O + Salicin-6P → beta-D-Glucose 6-phosphate + Saligenin | cytosol | 3.2.1.86 | (1590_._143_._peg_._1025 or 1590_._143_._peg_._1026 or 1590_._143_._peg_._1039 or 1590_._143_._peg_._2568 or 1590_._143_._peg_._2670 or 1590_._143_._peg_._39 or 1590_._143_._peg_._569 or 1590_._143_._peg_._570 or 1590_._143_._peg_._722) or (1590_._143_._peg_._1025 or 1590_._143_._peg_._1026 or 1590_._143_._peg_._1039 or 1590_._143_._peg_._2568 or 1590_._143_._peg_._2670 or 1590_._143_._peg_._39 or 1590_._143_._peg_._569 or 1590_._143_._peg_._570 or 1590_._143_._peg_._722) | -
rxn02380_c: beta-D-Glucose 6-phosphate ketol-isomerase | beta-D-Glucose 6-phosphate ⇌ D-fructose-6-phosphate | cytosol | 5.3.1.9 | 1590_._143_._peg_._2404 | -
rxn01169_c: ATP:beta-D-glucose 6-phosphotransferase | ATP + beta-D-Glucose ⇌ ADP + H+ + beta-D-Glucose 6-phosphate | cytosol | 2.7.1.1, 2.7.1.2 | 1590_._143_._peg_._2964 | -
rxn01977_c: alpha-D-Glucose 6-phosphate ketol-isomerase | D-glucose-6-phosphate ⇌ beta-D-Glucose 6-phosphate | cytosol | 5.1.3.15, 5.3.1.9 | 1590_._143_._peg_._2404 | -
rxn00781_c: D-Glyceraldehyde-3-phosphate:NAD+ oxidoreductase(phosphorylating) | NAD + Phosphate + Glyceraldehyde3-phosphate ⇌ NADH + H+ + 1,3-Bisphospho-D-glycerate | cytosol | 1.2.1.12, 1.2.1.59 | 1590_._143_._peg_._1278 | -
rxn01100_c: ATP:3-phospho-D-glycerate 1-phosphotransferase | ATP + 3-Phosphoglycerate ⇌ ADP + 1,3-Bisphospho-D-glycerate | cytosol | 2.7.2.3 | 1590_._143_._peg_._1279 | -
rxn00305_c: GTP:oxaloacetate carboxy-lyase (adding GTP;phosphoenolpyruvate-forming) | Oxaloacetate + GTP → CO2 + GDP + Phosphoenolpyruvate | cytosol | 4.1.1.32 | 1590_._143_._peg_._2927 | -
rxn00499_c: (S)-Lactate:NAD+ oxidoreductase | NAD + L-Lactate ⇌ NADH + Pyruvate + H+ | cytosol | 1.1.1.27 | (1590_._143_._peg_._1137 or 1590_._143_._peg_._1687 or 1590_._143_._peg_._2118 or 1590_._143_._peg_._3150 or 1590_._143_._peg_._503) or (1590_._143_._peg_._1137 or 1590_._143_._peg_._1687 or 1590_._143_._peg_._2118 or 1590_._143_._peg_._3150 or 1590_._143_._peg_._503) | -
rxn00011_c: pyruvate:thiamin diphosphate acetaldehydetransferase (decarboxylating) | Pyruvate + TPP + H+ → CO2 + 2-Hydroxyethyl-ThPP | cytosol | 1.2.4.1, 2.2.1.6, 4.1.1.1 | 1590_._143_._peg_._437 or (1590_._143_._peg_._1107 and 1590_._143_._peg_._1108) | -
rxn02342_c: 2-(alpha-Hydroxyethyl)thiamine diphosphate:lipoamide | Lipoamide + 2-Hydroxyethyl-ThPP ⇌ TPP + S-Acetyldihydrolipoamide | cytosol | 1.2.4.1 | 1590_._143_._peg_._1107 and 1590_._143_._peg_._1108 | -
rxn01871_c: acetyl-CoA:enzyme N6-(dihydrolipoyl)lysine S-acetyltransferase | Acetyl-CoA + Dihydrolipoamide ⇌ CoA + S-Acetyldihydrolipoamide | cytosol | 2.3.1.12 | 1590_._143_._peg_._1109 | -
rxn00747_c: D-glyceraldehyde-3-phosphate aldose-ketose-isomerase | Glyceraldehyde3-phosphate ⇌ Glycerone-phosphate | cytosol | 5.3.1.1 | 1590_._143_._peg_._1280 | -
rxn03481_c: Arbutin 6-phosphate glucohydrolase | H2O + Arbutin-6P → Quinol + beta-D-Glucose 6-phosphate | cytosol | 3.2.1.86 | (1590_._143_._peg_._1025 or 1590_._143_._peg_._1026 or 1590_._143_._peg_._1039 or 1590_._143_._peg_._2568 or 1590_._143_._peg_._2670 or 1590_._143_._peg_._39 or 1590_._143_._peg_._569 or 1590_._143_._peg_._570 or 1590_._143_._peg_._722) or (1590_._143_._peg_._1025 or 1590_._143_._peg_._1026 or 1590_._143_._peg_._1039 or 1590_._143_._peg_._2568 or 1590_._143_._peg_._2670 or 1590_._143_._peg_._39 or 1590_._143_._peg_._569 or 1590_._143_._peg_._570 or 1590_._143_._peg_._722) | -
rxn01106_c: 2-Phospho-D-glycerate 2,3-phosphomutase | 2-Phospho-D-glycerate ⇌ 3-Phosphoglycerate | cytosol | 5.4.2.1, 5.4.2.11, 5.4.2.12 | 1590_._143_._peg_._2535 or 1590_._143_._peg_._865 | -
rxn00543_c: Ethanol:NAD+ oxidoreductase | NAD + Ethanol ⇌ NADH + H+ + Acetaldehyde | cytosol | 1.1.1.1, 1.1.1.71 | (1590_._143_._peg_._1828 or 1590_._143_._peg_._2143 or 1590_._143_._peg_._2636 or 1590_._143_._peg_._2883 or 1590_._143_._peg_._3014) or (1590_._143_._peg_._1828 or 1590_._143_._peg_._2143 or 1590_._143_._peg_._2636 or 1590_._143_._peg_._2883 or 1590_._143_._peg_._3014) | -
rxn00704_c: alpha-D-Glucose 1-phosphate 1,6-phosphomutase | Glucose-1-phosphate ⇌ D-glucose-6-phosphate | cytosol | 5.4.2.2, 5.4.2.5 | 1590_._143_._peg_._1256 or (1590_._143_._peg_._3064 or 1590_._143_._peg_._3112) | -
rxn01171_c: D-glucose 1-epimerase | D-Glucose ⇌ beta-D-Glucose | cytosol | 5.1.3.3 | 1590_._143_._peg_._1062 or 1590_._143_._peg_._785 | -

Genes: 1590_._143_._peg_._2055, 1590_._143_._peg_._1107, 1590_._143_._peg_._1108, 1590_._143_._peg_._2927, 1590_._143_._peg_._141, 1590_._143_._peg_._1025, 1590_._143_._peg_._1026, 1590_._143_._peg_._1039, 1590_._143_._peg_._2568, 1590_._143_._peg_._2670, 1590_._143_._peg_._39, 1590_._143_._peg_._569, 1590_._143_._peg_._570, 1590_._143_._peg_._722, 1590_._143_._peg_._1278, 1590_._143_._peg_._2404, 1590_._143_._peg_._1137, 1590_._143_._peg_._1687, 1590_._143_._peg_._2118, 1590_._143_._peg_._3150, 1590_._143_._peg_._503, 1590_._143_._peg_._1280, 1590_._143_._peg_._1109, 1590_._143_._peg_._2964, 1590_._143_._peg_._1279, 1590_._143_._peg_._2535, 1590_._143_._peg_._865, 1590_._143_._peg_._1828, 1590_._143_._peg_._2143, 1590_._143_._peg_._2636, 1590_._143_._peg_._2883, 1590_._143_._peg_._3014, 1590_._143_._peg_._437, 1590_._143_._peg_._1281, 1590_._143_._peg_._163, 1590_._143_._peg_._1980, 1590_._143_._peg_._1256, 1590_._143_._peg_._3064, 1590_._143_._peg_._3112, 1590_._143_._peg_._1062, 1590_._143_._peg_._785